Nucleotides in an organism or community that the file does not name
Subsystem of C2M11 (sirno/niche_expansion_data), a genome-scale metabolic model of an organism or community that the file does not name. It holds 3 reactions and 3 genes.
The model file names no subsystems; reactions are grouped by the subsystem or pathway that their identifiers have in BiGG, VMH, KEGG or MetaCyc, so a group may be only a fragment of its pathway.

1. Adenylate kinase
   CMP + CTP <-> 2 CDP  (cytosol)
   Genes: SEED_fig_6666666_304725_peg_2001

2. Adenylate kinase
   CTP + DCMP <-> CDP + DCDP  (cytosol)
   Genes: SEED_fig_6666666_304725_peg_2001

3. Sulfate adenylyltransferase, EC 2.7.7.4
   ATP + H+ + Sulfate -> Adenosine 5'-phosphosulfate + Diphosphate  (cytosol)
   Genes: SEED_fig_6666666_304725_peg_2125 and SEED_fig_6666666_304725_peg_2126

Genes: SEED_fig_6666666_304725_peg_2001, SEED_fig_6666666_304725_peg_2125, SEED_fig_6666666_304725_peg_2126